Lysine metabolism in Amazonia massiliensis MS4
Subsystem of AGORA2 Amazonia massiliensis MS4, a genome-scale metabolic model of Amazonia massiliensis MS4, version 2.01. It holds 6 reactions and 5 genes.

1. N-acetyl-L,L-diaminopimelate deacetylase (DAPDA), EC 3.5.1.47
   H2O + N6-Acetyl-LL-2,6-diaminoheptanedioate <=> LL-2,6-Diaminoheptanedioate + Acetate  (cytosol)
   Genes: Amazonia_massiliensis_MS4.RAST.CDS.2603

2. L,L-diaminopimelate aminotransferase (26DAPLLAT), EC 2.6.1.83
   LL-2,6-Diaminoheptanedioate + 2-Oxoglutarate <=> L-glutamate + H2O + H+ + 2,3,4,5-Tetrahydrodipicolinate  (cytosol)
   Genes: Amazonia_massiliensis_MS4.RAST.CDS.1838

3. diaminopimelate epimerase (DAPE), EC 5.1.1.7
   LL-2,6-Diaminoheptanedioate <=> meso-2,6-Diaminoheptanedioate  (cytosol)
   Genes: Amazonia_massiliensis_MS4.RAST.CDS.1837

4. diaminopimelate decarboxylase (DAPDC), EC 4.1.1.20
   meso-2,6-Diaminoheptanedioate + H+ => CO2 + L-lysine  (cytosol)
   Genes: Amazonia_massiliensis_MS4.RAST.CDS.2762

5. lysine decarboxylase (LYSDC), EC 4.1.1.18
   H+ + L-lysine => 1,5-Diaminopentane + CO2  (cytosol)
   Genes: Amazonia_massiliensis_MS4.RAST.CDS.2548

6. L-2-Amino-6-oxopimelate conversion to 2,3,4,5-Tetrahydrodipicolinate (spontaneous) (L2A6ODs)
   L-2-Amino-6-oxopimelate => H2O + H+ + 2,3,4,5-Tetrahydrodipicolinate  (cytosol)

Genes: Amazonia_massiliensis_MS4.RAST.CDS.1838, Amazonia_massiliensis_MS4.RAST.CDS.2603, Amazonia_massiliensis_MS4.RAST.CDS.2762, Amazonia_massiliensis_MS4.RAST.CDS.1837, Amazonia_massiliensis_MS4.RAST.CDS.2548